A KEGG organism pathway
Organism: Rickettsia philipii (Prokaryotes > Bacteria > Alphaproteobacteria > Rickettsia) (part 1 of 3)
Projected from a reference pathway through KEGG orthologs, so not all of it need apply to this organism.

Reaction sequence 1:
(1) Acetyl-[acyl-carrier protein] + Malonyl-[acyl-carrier protein] <=> Acetoacetyl-[acp]. Acetyl-[acyl-carrier protein] + Malonyl-[acyl-carrier protein] <=> Acetoacetyl-[acp] + CO2 + Acyl-carrier protein (R04355, EC 2.3.1.179). Catalysed by 3-oxoacyl-[acyl-carrier-protein] synthase II: RSA_06545.
(2) Acetoacetyl-[acp] <=> (3R)-3-Hydroxybutanoyl-[acyl-carrier protein]. (3R)-3-Hydroxybutanoyl-[acyl-carrier protein] + NADP+ <=> Acetoacetyl-[acp] + NADPH + H+ (R04533, EC 1.1.1.100). Catalysed by 3-oxoacyl-[acyl-carrier protein] reductase: fabG (RSA_06535).
(3) (3R)-3-Hydroxybutanoyl-[acyl-carrier protein] <=> But-2-enoyl-[acyl-carrier protein]. (3R)-3-Hydroxybutanoyl-[acyl-carrier protein] <=> But-2-enoyl-[acyl-carrier protein] + H2O (R04428, EC 4.2.1.59). Catalysed by 3-hydroxyacyl-[acyl-carrier-protein] dehydratase: fabZ (RSA_00040).
(4) But-2-enoyl-[acyl-carrier protein] <=> Butyryl-[acp]. Butyryl-[acp] + NAD+ <=> But-2-enoyl-[acyl-carrier protein] + NADH + H+ (R04429, EC 1.3.1.9). Catalysed by enoyl-[acyl-carrier protein] reductase I: RSA_02740. Alternatively: Butyryl-[acp] + NADP+ <=> But-2-enoyl-[acyl-carrier protein] + NADPH + H+ (R04430, EC 1.3.1.10). Catalysed by enoyl-[acyl-carrier protein] reductase I: RSA_02740.
(5) Butyryl-[acp] + Malonyl-[acyl-carrier protein] <=> 3-Oxohexanoyl-[acp]. Butyryl-[acp] + Malonyl-[acyl-carrier protein] <=> 3-Oxohexanoyl-[acp] + CO2 + Acyl-carrier protein (R04952, EC 2.3.1.179). Catalysed by 3-oxoacyl-[acyl-carrier-protein] synthase II: RSA_06545.
(6) 3-Oxohexanoyl-[acp] <=> (3R)-3-Hydroxyhexanoyl-[acyl-carrier protein]. (3R)-3-Hydroxyhexanoyl-[acyl-carrier protein] + NADP+ <=> 3-Oxohexanoyl-[acp] + NADPH + H+ (R04953, EC 1.1.1.100). Catalysed by 3-oxoacyl-[acyl-carrier protein] reductase: fabG.
(7) (3R)-3-Hydroxyhexanoyl-[acyl-carrier protein] <=> trans-Hex-2-enoyl-[acp]. (3R)-3-Hydroxyhexanoyl-[acyl-carrier protein] <=> trans-Hex-2-enoyl-[acp] + H2O (R04954, EC 4.2.1.59). Catalysed by 3-hydroxyacyl-[acyl-carrier-protein] dehydratase: fabZ.
(8) trans-Hex-2-enoyl-[acp] <=> Hexanoyl-[acp]. Hexanoyl-[acp] + NAD+ <=> trans-Hex-2-enoyl-[acp] + NADH + H+ (R04955, EC 1.3.1.9). Catalysed by enoyl-[acyl-carrier protein] reductase I: RSA_02740. Alternatively: Hexanoyl-[acp] + NADP+ <=> trans-Hex-2-enoyl-[acp] + NADPH + H+ (R04956, EC 1.3.1.10). Catalysed by enoyl-[acyl-carrier protein] reductase I: RSA_02740.
(9) Hexanoyl-[acp] + Malonyl-[acyl-carrier protein] <=> 3-Oxooctanoyl-[acp]. Hexanoyl-[acp] + Malonyl-[acyl-carrier protein] <=> 3-Oxooctanoyl-[acp] + CO2 + Acyl-carrier protein (R04957, EC 2.3.1.179). Catalysed by 3-oxoacyl-[acyl-carrier-protein] synthase II: RSA_06545.
(10) 3-Oxooctanoyl-[acp] <=> (3R)-3-Hydroxyoctanoyl-[acyl-carrier protein]. (3R)-3-Hydroxyoctanoyl-[acyl-carrier protein] + NADP+ <=> 3-Oxooctanoyl-[acp] + NADPH + H+ (R04536, EC 1.1.1.100). Catalysed by 3-oxoacyl-[acyl-carrier protein] reductase: fabG.
(11) (3R)-3-Hydroxyoctanoyl-[acyl-carrier protein] <=> trans-Oct-2-enoyl-[acp]. (3R)-3-Hydroxyoctanoyl-[acyl-carrier protein] <=> trans-Oct-2-enoyl-[acp] + H2O (R04537, EC 4.2.1.59). Catalysed by 3-hydroxyacyl-[acyl-carrier-protein] dehydratase: fabZ.
(12) trans-Oct-2-enoyl-[acp] <=> Octanoyl-[acp]. Octanoyl-[acp] + NAD+ <=> trans-Oct-2-enoyl-[acp] + NADH + H+ (R04958, EC 1.3.1.9). Catalysed by enoyl-[acyl-carrier protein] reductase I: RSA_02740. Alternatively: Octanoyl-[acp] + NADP+ <=> trans-Oct-2-enoyl-[acp] + NADPH + H+ (R04959, EC 1.3.1.10). Catalysed by enoyl-[acyl-carrier protein] reductase I: RSA_02740.
(13) Octanoyl-[acp] + Malonyl-[acyl-carrier protein] <=> 3-Oxodecanoyl-[acp]. Octanoyl-[acp] + Malonyl-[acyl-carrier protein] <=> 3-Oxodecanoyl-[acp] + CO2 + Acyl-carrier protein (R04960, EC 2.3.1.179). Catalysed by 3-oxoacyl-[acyl-carrier-protein] synthase II: RSA_06545.
(14) 3-Oxodecanoyl-[acp] <=> (3R)-3-Hydroxydecanoyl-[acyl-carrier protein]. (3R)-3-Hydroxydecanoyl-[acyl-carrier protein] + NADP+ <=> 3-Oxodecanoyl-[acp] + NADPH (R04534, EC 1.1.1.100). Catalysed by 3-oxoacyl-[acyl-carrier protein] reductase: fabG.
(15) (3R)-3-Hydroxydecanoyl-[acyl-carrier protein] <=> trans-Dec-2-enoyl-[acp]. (3R)-3-Hydroxydecanoyl-[acyl-carrier protein] <=> trans-Dec-2-enoyl-[acp] + H2O (R04535, EC 4.2.1.59). Catalysed by 3-hydroxyacyl-[acyl-carrier-protein] dehydratase: fabZ.
(16) trans-Dec-2-enoyl-[acp] <=> Decanoyl-[acp]. Decanoyl-[acp] + NAD+ <=> trans-Dec-2-enoyl-[acp] + NADH + H+ (R04961, EC 1.3.1.9). Catalysed by enoyl-[acyl-carrier protein] reductase I: RSA_02740. Alternatively: Decanoyl-[acp] + NADP+ <=> trans-Dec-2-enoyl-[acp] + NADPH + H+ (R04962, EC 1.3.1.10). Catalysed by enoyl-[acyl-carrier protein] reductase I: RSA_02740.
(17) Decanoyl-[acp] + Malonyl-[acyl-carrier protein] <=> 3-Oxododecanoyl-[acp]. Decanoyl-[acp] + Malonyl-[acyl-carrier protein] <=> 3-Oxododecanoyl-[acp] + CO2 + Acyl-carrier protein (R04963, EC 2.3.1.179). Catalysed by 3-oxoacyl-[acyl-carrier-protein] synthase II: RSA_06545.
(18) 3-Oxododecanoyl-[acp] <=> (3R)-3-Hydroxydodecanoyl-[acyl-carrier protein]. (3R)-3-Hydroxydodecanoyl-[acyl-carrier protein] + NADP+ <=> 3-Oxododecanoyl-[acp] + NADPH + H+ (R04964, EC 1.1.1.100). Catalysed by 3-oxoacyl-[acyl-carrier protein] reductase: fabG.
(19) (3R)-3-Hydroxydodecanoyl-[acyl-carrier protein] <=> trans-Dodec-2-enoyl-[acp]. (3R)-3-Hydroxydodecanoyl-[acyl-carrier protein] <=> trans-Dodec-2-enoyl-[acp] + H2O (R04965, EC 4.2.1.59). Catalysed by 3-hydroxyacyl-[acyl-carrier-protein] dehydratase: fabZ.
(20) trans-Dodec-2-enoyl-[acp] <=> Dodecanoyl-[acyl-carrier protein]. Dodecanoyl-[acyl-carrier protein] + NAD+ <=> trans-Dodec-2-enoyl-[acp] + NADH + H+ (R04724, EC 1.3.1.9). Catalysed by enoyl-[acyl-carrier protein] reductase I: RSA_02740. Alternatively: Dodecanoyl-[acyl-carrier protein] + NADP+ <=> trans-Dodec-2-enoyl-[acp] + NADPH + H+ (R04725, EC 1.3.1.10). Catalysed by enoyl-[acyl-carrier protein] reductase I: RSA_02740.
(21) Dodecanoyl-[acyl-carrier protein] + Malonyl-[acyl-carrier protein] <=> 3-Oxotetradecanoyl-[acp]. Dodecanoyl-[acyl-carrier protein] + Malonyl-[acyl-carrier protein] <=> 3-Oxotetradecanoyl-[acp] + CO2 + Acyl-carrier protein (R04726, EC 2.3.1.179). Catalysed by 3-oxoacyl-[acyl-carrier-protein] synthase II: RSA_06545.
(22) 3-Oxotetradecanoyl-[acp] <=> (3R)-3-Hydroxytetradecanoyl-[acyl-carrier protein]. (3R)-3-Hydroxytetradecanoyl-[acyl-carrier protein] + NADP+ <=> 3-Oxotetradecanoyl-[acp] + NADPH + H+ (R04566, EC 1.1.1.100). Catalysed by 3-oxoacyl-[acyl-carrier protein] reductase: fabG.
(23) (3R)-3-Hydroxytetradecanoyl-[acyl-carrier protein] <=> trans-Tetradec-2-enoyl-[acp]. (3R)-3-Hydroxytetradecanoyl-[acyl-carrier protein] <=> trans-Tetradec-2-enoyl-[acp] + H2O (R04568, EC 4.2.1.59). Catalysed by 3-hydroxyacyl-[acyl-carrier-protein] dehydratase: fabZ.
(24) trans-Tetradec-2-enoyl-[acp] <=> Tetradecanoyl-[acp]. Tetradecanoyl-[acp] + NAD+ <=> trans-Tetradec-2-enoyl-[acp] + NADH + H+ (R04966, EC 1.3.1.9). Catalysed by enoyl-[acyl-carrier protein] reductase I: RSA_02740. Alternatively: Tetradecanoyl-[acp] + NADP+ <=> trans-Tetradec-2-enoyl-[acp] + NADPH + H+ (R04967, EC 1.3.1.10). Catalysed by enoyl-[acyl-carrier protein] reductase I: RSA_02740.
(25) Tetradecanoyl-[acp] + Malonyl-[acyl-carrier protein] <=> 3-Oxohexadecanoyl-[acp]. Tetradecanoyl-[acp] + Malonyl-[acyl-carrier protein] <=> 3-Oxohexadecanoyl-[acp] + CO2 + Acyl-carrier protein (R04968, EC 2.3.1.179). Catalysed by 3-oxoacyl-[acyl-carrier-protein] synthase II: RSA_06545.
(26) 3-Oxohexadecanoyl-[acp] <=> (3R)-3-Hydroxypalmitoyl-[acyl-carrier protein]. (3R)-3-Hydroxypalmitoyl-[acyl-carrier protein] + NADP+ <=> 3-Oxohexadecanoyl-[acp] + NADPH + H+ (R04543, EC 1.1.1.100). Catalysed by 3-oxoacyl-[acyl-carrier protein] reductase: fabG.
(27) (3R)-3-Hydroxypalmitoyl-[acyl-carrier protein] <=> trans-Hexadec-2-enoyl-[acp]. (3R)-3-Hydroxypalmitoyl-[acyl-carrier protein] <=> trans-Hexadec-2-enoyl-[acp] + H2O (R04544, EC 4.2.1.59). Catalysed by 3-hydroxyacyl-[acyl-carrier-protein] dehydratase: fabZ.
(28) trans-Hexadec-2-enoyl-[acp] <=> Hexadecanoyl-[acp]. Hexadecanoyl-[acp] + NAD+ <=> trans-Hexadec-2-enoyl-[acp] + NADH + H+ (R04969, EC 1.3.1.9). Catalysed by enoyl-[acyl-carrier protein] reductase I: RSA_02740. Alternatively: Hexadecanoyl-[acp] + NADP+ <=> trans-Hexadec-2-enoyl-[acp] + NADPH + H+ (R04970, EC 1.3.1.10). Catalysed by enoyl-[acyl-carrier protein] reductase I: RSA_02740.

Reaction sequence 2:
(1) Acetyl-CoA + Oxaloacetate <=> Citrate. Citrate + CoA <=> Acetyl-CoA + H2O + Oxaloacetate (R00351, EC 2.3.3.1). Catalysed by citrate synthase: gltA (RSA_07210).
(2) Citrate <=> Isocitrate. Citrate <=> cis-Aconitate + H2O (R01325, EC 4.2.1.3). Catalysed by aconitate hydratase: RSA_06780. Then: Isocitrate <=> cis-Aconitate + H2O (R01900, EC 4.2.1.3). Catalysed by aconitate hydratase: RSA_06780. Alternatively: Citrate <=> Isocitrate (R01324, EC 4.2.1.3). Catalysed by aconitate hydratase: RSA_06780.
(3) Isocitrate <=> 2-Oxoglutarate. Isocitrate + NADP+ <=> Oxalosuccinate + NADPH + H+ (R01899, EC 1.1.1.42). Catalysed by isocitrate dehydrogenase: RSA_01950. Then: Oxalosuccinate <=> 2-Oxoglutarate + CO2 (R00268, EC 1.1.1.42). Catalysed by isocitrate dehydrogenase: RSA_01950. Alternatively: Isocitrate + NADP+ <=> 2-Oxoglutarate + CO2 + NADPH + H+ (R00267, EC 1.1.1.42). Catalysed by isocitrate dehydrogenase: RSA_01950.
(4) 2-Oxoglutarate + Enzyme N6-(lipoyl)lysine => [Dihydrolipoyllysine-residue succinyltransferase] S-succinyldihydrolipoyllysine. 2-Oxoglutarate + Thiamin diphosphate <=> 3-Carboxy-1-hydroxypropyl-ThPP + CO2 (R00621, EC 1.2.4.2). Catalysed by 2-oxoglutarate dehydrogenase E1 component: sucA (RSA_01250). Then: 3-Carboxy-1-hydroxypropyl-ThPP + Enzyme N6-(lipoyl)lysine <=> [Dihydrolipoyllysine-residue succinyltransferase] S-succinyldihydrolipoyllysine + Thiamin diphosphate (R03316, EC 1.2.4.2). Catalysed by 2-oxoglutarate dehydrogenase E1 component: sucA. Alternatively: 2-Oxoglutarate + Enzyme N6-(lipoyl)lysine <=> [Dihydrolipoyllysine-residue succinyltransferase] S-succinyldihydrolipoyllysine + CO2 (R01700, EC 1.2.4.2). Catalysed by 2-oxoglutarate dehydrogenase E1 component: sucA.
(5) [Dihydrolipoyllysine-residue succinyltransferase] S-succinyldihydrolipoyllysine => Succinyl-CoA + Enzyme N6-(dihydrolipoyl)lysine. Succinyl-CoA + Enzyme N6-(dihydrolipoyl)lysine <=> CoA + [Dihydrolipoyllysine-residue succinyltransferase] S-succinyldihydrolipoyllysine (R02570, EC 2.3.1.61). Catalysed by 2-oxoglutarate dehydrogenase E2 component (dihydrolipoamide succinyltransferase): RSA_01240.
(6) Enzyme N6-(dihydrolipoyl)lysine <=> Enzyme N6-(lipoyl)lysine. Enzyme N6-(dihydrolipoyl)lysine + NAD+ <=> Enzyme N6-(lipoyl)lysine + NADH + H+ (R07618, EC 1.8.1.4). Catalysed by dihydrolipoyl dehydrogenase: RSA_04265, RSA_06810.
(7) Succinyl-CoA <=> Succinate. ATP + Succinate + CoA <=> ADP + Orthophosphate + Succinyl-CoA (R00405, EC 6.2.1.5). Catalysed by succinyl-CoA synthetase alpha subunit: RSA_03310; succinyl-CoA synthetase beta subunit: sucC (RSA_03315).
(8) Succinate <=> Fumarate. Quinone + Succinate <=> Hydroquinone + Fumarate (R02164, EC 1.3.5.1). Catalysed by succinate dehydrogenase flavoprotein subunit: sdhA (RSA_00925); succinate dehydrogenase iron-sulfur subunit: sdhB (RSA_00400); succinate dehydrogenase cytochrome b subunit: RSA_00910; succinate dehydrogenase membrane anchor subunit: RSA_00920.
(9) Fumarate <=> (S)-Malate. (S)-Malate <=> Fumarate + H2O (R01082, EC 4.2.1.2). Catalysed by fumarate hydratase, class II: fumC (RSA_05615).
(10) (S)-Malate <=> Oxaloacetate. (S)-Malate + NAD+ <=> Oxaloacetate + NADH + H+ (R00342, EC 1.1.1.37). Catalysed by malate dehydrogenase: RSA_02890.

Reaction sequence 3:
(1) ADP <=> dADP. dADP + Thioredoxin disulfide + H2O <=> Thioredoxin + ADP (R02017, EC 1.17.4.1). Catalysed by ribonucleoside-diphosphate reductase alpha chain: RSA_03620; ribonucleoside-diphosphate reductase beta chain: nrdF (RSA_03630).
(2) dADP <=> dATP. ATP + dADP <=> ADP + dATP (R01137, EC 2.7.4.6). Catalysed by nucleoside-diphosphate kinase: ndk (RSA_00470).
(3) New starting compound: GDP <=> dGDP. dGDP + Thioredoxin disulfide + H2O <=> GDP + Thioredoxin (R02019, EC 1.17.4.1). Catalysed by ribonucleoside-diphosphate reductase alpha chain: RSA_03620; ribonucleoside-diphosphate reductase beta chain: nrdF.
(4) dGDP <=> dGTP. ATP + dGDP <=> ADP + dGTP (R01857, EC 2.7.4.6). Catalysed by nucleoside-diphosphate kinase: ndk.
(5) New starting compound: CDP <=> dCDP. dCDP + Thioredoxin disulfide + H2O <=> Thioredoxin + CDP (R02024, EC 1.17.4.1). Catalysed by ribonucleoside-diphosphate reductase alpha chain: RSA_03620; ribonucleoside-diphosphate reductase beta chain: nrdF.
(6) dCDP <=> dCTP. ATP + dCDP <=> ADP + dCTP (R02326, EC 2.7.4.6). Catalysed by nucleoside-diphosphate kinase: ndk.
(7) New starting compound: UDP <=> dUDP. dUDP + Thioredoxin disulfide + H2O <=> Thioredoxin + UDP (R02018, EC 1.17.4.1). Catalysed by ribonucleoside-diphosphate reductase alpha chain: RSA_03620; ribonucleoside-diphosphate reductase beta chain: nrdF.
(8) dUDP <=> dUTP. ATP + dUDP <=> ADP + dUTP (R02331, EC 2.7.4.6). Catalysed by nucleoside-diphosphate kinase: ndk.

Reaction sequence 4:
(1) GTP <=> Formamidopyrimidine nucleoside triphosphate. GTP + H2O <=> Formamidopyrimidine nucleoside triphosphate (R00428, EC 3.5.4.16). Catalysed by GTP cyclohydrolase IA: folE (RSA_02935).
(2) Formamidopyrimidine nucleoside triphosphate <=> 2,5-Diaminopyrimidine nucleoside triphosphate. Formamidopyrimidine nucleoside triphosphate + H2O <=> 2,5-Diaminopyrimidine nucleoside triphosphate + Formate (R05046, EC 3.5.4.16). Catalysed by GTP cyclohydrolase IA: folE.
(3) 2,5-Diaminopyrimidine nucleoside triphosphate <=> 2,5-Diamino-6-(5'-triphosphoryl-3',4'-trihydroxy-2'-oxopentyl)-amino-4-oxopyrimidine (R05048, EC 3.5.4.16). Catalysed by GTP cyclohydrolase IA: folE.
(4) 2,5-Diamino-6-(5'-triphosphoryl-3',4'-trihydroxy-2'-oxopentyl)-amino-4-oxopyrimidine <=> 7,8-Dihydroneopterin 3'-triphosphate. 7,8-Dihydroneopterin 3'-triphosphate + H2O <=> 2,5-Diamino-6-(5'-triphosphoryl-3',4'-trihydroxy-2'-oxopentyl)-amino-4-oxopyrimidine (R04639, EC 3.5.4.16). Catalysed by GTP cyclohydrolase IA: folE.
(5) 7,8-Dihydroneopterin 3'-triphosphate <=> 6-Carboxy-5,6,7,8-tetrahydropterin. 7,8-Dihydroneopterin 3'-triphosphate + H2O <=> 6-Carboxy-5,6,7,8-tetrahydropterin + Acetaldehyde + Triphosphate (R09959, EC 4.1.2.50). Catalysed by 6-pyruvoyltetrahydropterin/6-carboxytetrahydropterin synthase: RSA_01235.
(6) 6-Carboxy-5,6,7,8-tetrahydropterin <=> 7-Carboxy-7-carbaguanine. 6-Carboxy-5,6,7,8-tetrahydropterin <=> 7-Carboxy-7-carbaguanine + Ammonia (R10002, EC 4.3.99.3). Catalysed by 7-carboxy-7-deazaguanine synthase: RSA_05170.
(7) 7-Carboxy-7-carbaguanine <=> 7-Cyano-7-carbaguanine. 2 ATP + Ammonia + 7-Carboxy-7-carbaguanine <=> 2 AMP + 2 Diphosphate + 7-Cyano-7-carbaguanine (R09978, EC 6.3.4.20). Catalysed by 7-cyano-7-deazaguanine synthase: RSA_05965.
(8) 7-Cyano-7-carbaguanine <=> 7-Aminomethyl-7-carbaguanine. 7-Aminomethyl-7-carbaguanine + 2 NADP+ <=> 7-Cyano-7-carbaguanine + 2 NADPH + 2 H+ (R07605, EC 1.7.1.13). Catalysed by 7-cyano-7-deazaguanine reductase: queF (RSA_00570).

Reaction sequence 5:
(1) UDP <=> dUDP. Reaction R02018 (RSA_03620, nrdF), as in step 7 of reaction sequence 3.
(2) dUDP <=> dUTP. Reaction R02331 (ndk), as in step 8 of reaction sequence 3.
(3) dUTP <=> dUMP. dUTP + H2O <=> dUMP + Diphosphate (R02100, EC 3.6.1.23). Catalysed by dUTP diphosphatase: dut (RSA_03035).
(4) dUMP <=> dTMP. 5,10-Methylenetetrahydrofolate + dUMP + NADPH + H+ <=> Tetrahydrofolate + dTMP + NADP+ (R06613, EC 2.1.1.148). Catalysed by thymidylate synthase (FAD): thyX (RSA_02235).
(5) dTMP <=> dTDP. ATP + dTMP <=> ADP + dTDP (R02094, EC 2.7.4.9). Catalysed by dTMP kinase: tmk (RSA_05835).
(6) dTDP <=> dTTP. ATP + dTDP <=> ADP + dTTP (R02093, EC 2.7.4.6). Catalysed by nucleoside-diphosphate kinase: ndk.

Reaction sequence 6:
(1) UMP <=> UDP. ATP + UMP <=> ADP + UDP (R00158, EC 2.7.4.22). Catalysed by uridylate kinase: pyrH (RSA_01065).
(2) UDP <=> UTP. ATP + UDP <=> ADP + UTP (R00156, EC 2.7.4.6). Catalysed by nucleoside-diphosphate kinase: ndk.
(3) UTP <=> CTP. ATP + UTP + Ammonia <=> ADP + Orthophosphate + CTP (R00571, EC 6.3.4.2). Catalysed by CTP synthase: pyrG (RSA_02910). Alternatively: ATP + UTP + L-Glutamine + H2O <=> ADP + Orthophosphate + CTP + L-Glutamate (R00573, EC 6.3.4.2). Catalysed by CTP synthase: pyrG.
(4) CTP <=> CDP. ATP + CDP <=> ADP + CTP (R00570, EC 2.7.4.6). Catalysed by nucleoside-diphosphate kinase: ndk.

Reaction sequence 7:
(1) Octanoyl-[acp] <=> [Lipoyl-carrier protein E2]-N6-octanoyl-L-lysine. Octanoyl-[acp] + Lipoyl-carrier protein E2 <=> [Lipoyl-carrier protein E2]-N6-octanoyl-L-lysine + Acyl-carrier protein (R12427, EC 2.3.1.181). Catalysed by lipoyl(octanoyl) transferase: RSA_07490.
(2) [Lipoyl-carrier protein E2]-N6-octanoyl-L-lysine <=> Enzyme N6-(dihydrolipoyl)lysine. [Lipoyl-carrier protein E2]-N6-octanoyl-L-lysine + [Fe-S] cluster scaffold protein carrying a [4Fe-4S]2+ cluster + 2 S-Adenosyl-L-methionine + 2 Reduced [2Fe-2S] ferredoxin + 8 H+ <=> Enzyme N6-(dihydrolipoyl)lysine + [Fe-S] cluster scaffold protein + 2 Hydrogen sulfide + 4 Fe2+ + 2 L-Methionine + 2 5'-Deoxyadenosine + 2 Oxidized [2Fe-2S] ferredoxin (R12423, EC 2.8.1.8). Catalysed by lipoyl synthase: RSA_06340.
(3) From the substrate of step 1: Octanoyl-[acp] <=> [Glycine cleavage system H]-N6-octanoyl-L-lysine. Octanoyl-[acp] + Glycine cleavage system H <=> [Glycine cleavage system H]-N6-octanoyl-L-lysine + Acyl-carrier protein (R12428, EC 2.3.1.181). Catalysed by lipoyl(octanoyl) transferase: RSA_07490.
(4) [Glycine cleavage system H]-N6-octanoyl-L-lysine <=> Dihydrolipoylprotein. [Glycine cleavage system H]-N6-octanoyl-L-lysine + [Fe-S] cluster scaffold protein carrying a [4Fe-4S]2+ cluster + 2 S-Adenosyl-L-methionine + 2 Reduced [2Fe-2S] ferredoxin + 8 H+ <=> Dihydrolipoylprotein + [Fe-S] cluster scaffold protein + 2 Hydrogen sulfide + 4 Fe2+ + 2 L-Methionine + 2 5'-Deoxyadenosine + 2 Oxidized [2Fe-2S] ferredoxin (R12424, EC 2.8.1.8). Catalysed by lipoyl synthase: RSA_06340.

Reaction sequence 8:
(1) Phosphatidate <=> CDP-diacylglycerol. CTP + Phosphatidate <=> Diphosphate + CDP-diacylglycerol (R01799, EC 2.7.7.41). Catalysed by phosphatidate cytidylyltransferase: RSA_03270.
(2) CDP-diacylglycerol <=> Phosphatidylserine. CDP-diacylglycerol + L-Serine <=> CMP + Phosphatidylserine (R01800, EC 2.7.8.8). Catalysed by CDP-diacylglycerol---serine O-phosphatidyltransferase: RSA_01805.
(3) Phosphatidylserine <=> Phosphatidylethanolamine. Phosphatidylserine <=> Phosphatidylethanolamine + CO2 (R02055, EC 4.1.1.65). Catalysed by phosphatidylserine decarboxylase: RSA_01800.

Reaction sequence 9:
(1) (S)-Malate <=> Pyruvate + CO2. (S)-Malate + NADP+ <=> Pyruvate + CO2 + NADPH + H+ (R00216, EC 1.1.1.40). Catalysed by malate dehydrogenase (oxaloacetate-decarboxylating)(NADP+): RSA_02820.
(2) Pyruvate <=> Phosphoenolpyruvate. ATP + Pyruvate + Orthophosphate <=> AMP + Phosphoenolpyruvate + Diphosphate (R00206, EC 2.7.9.1). Catalysed by pyruvate, orthophosphate dikinase: RSA_03765.

Reaction sequence 10 (genes listed for only part of it):
(1) UDP-N-acetyl-alpha-D-glucosamine <=> UDP-3-O-(3-hydroxytetradecanoyl)-N-acetylglucosamine. (3R)-3-Hydroxytetradecanoyl-[acyl-carrier protein] + UDP-N-acetyl-alpha-D-glucosamine <=> Acyl-carrier protein + UDP-3-O-(3-hydroxytetradecanoyl)-N-acetylglucosamine (R04567, EC 2.3.1.129). Catalysed by UDP-N-acetylglucosamine acyltransferase: RSA_00035.
(2) UDP-3-O-(3-hydroxytetradecanoyl)-N-acetylglucosamine <=> UDP-3-O-(3-hydroxytetradecanoyl)-D-glucosamine. UDP-3-O-(3-hydroxytetradecanoyl)-N-acetylglucosamine + H2O <=> UDP-3-O-(3-hydroxytetradecanoyl)-D-glucosamine + Acetate (R04587, EC 3.5.1.108). Catalysed by UDP-3-O-[3-hydroxymyristoyl] N-acetylglucosamine deacetylase: lpxC (RSA_01880).
(3) UDP-3-O-(3-hydroxytetradecanoyl)-D-glucosamine <=> UDP-2,3-bis(3-hydroxytetradecanoyl)glucosamine. UDP-3-O-(3-hydroxytetradecanoyl)-D-glucosamine + (3R)-3-Hydroxytetradecanoyl-[acyl-carrier protein] <=> UDP-2,3-bis(3-hydroxytetradecanoyl)glucosamine + Acyl-carrier protein (R04550, EC 2.3.1.191). Catalysed by UDP-3-O-[3-hydroxymyristoyl] glucosamine N-acyltransferase: lpxD (RSA_00045).
(4) UDP-2,3-bis(3-hydroxytetradecanoyl)glucosamine <=> Lipid X. UDP-2,3-bis(3-hydroxytetradecanoyl)glucosamine + H2O <=> UMP + Lipid X (R04549, EC 3.6.1.54). Catalysed by UDP-2,3-diacylglucosamine hydrolase: RSA_06180.
(5) UDP-2,3-bis(3-hydroxytetradecanoyl)glucosamine + Lipid X <=> Lipid A disaccharide. UDP-2,3-bis(3-hydroxytetradecanoyl)glucosamine + Lipid X <=> UDP + Lipid A disaccharide (R04606, EC 2.4.1.182). Catalysed by lipid-A-disaccharide synthase: lpxB (RSA_02425).
(6) Lipid A disaccharide <=> 2,3,2'3'-Tetrakis(3-hydroxytetradecanoyl)-D-glucosaminyl-1,6-beta-D-glucosamine 1,4'-bisphosphate. ATP + Lipid A disaccharide <=> ADP + 2,3,2'3'-Tetrakis(3-hydroxytetradecanoyl)-D-glucosaminyl-1,6-beta-D-glucosamine 1,4'-bisphosphate (R04657, EC 2.7.1.130). Catalysed by tetraacyldisaccharide 4'-kinase: lpxK (RSA_06095).
(7) 2,3,2'3'-Tetrakis(3-hydroxytetradecanoyl)-D-glucosaminyl-1,6-beta-D-glucosamine 1,4'-bisphosphate <=> 3-Deoxy-D-manno-octulosonyl-lipid IV(A). 2,3,2'3'-Tetrakis(3-hydroxytetradecanoyl)-D-glucosaminyl-1,6-beta-D-glucosamine 1,4'-bisphosphate + CMP-3-deoxy-D-manno-octulosonate <=> 3-Deoxy-D-manno-octulosonyl-lipid IV(A) + CMP (R04658, EC 2.4.99.12). Catalysed by 3-deoxy-D-manno-octulosonic-acid transferase: RSA_00645.
(8) 3-Deoxy-D-manno-octulosonyl-lipid IV(A) <=> KDO2-lipid IVA. 3-Deoxy-D-manno-octulosonyl-lipid IV(A) + CMP-3-deoxy-D-manno-octulosonate <=> KDO2-lipid IVA + CMP (R05074, EC 2.4.99.13). Catalysed by 3-deoxy-D-manno-octulosonic-acid transferase: RSA_00645.
(9) KDO2-lipid IVA <=> Lauroyl-KDO2-lipid IV(A). Dodecanoyl-[acyl-carrier protein] + KDO2-lipid IVA <=> Lauroyl-KDO2-lipid IV(A) + Acyl-carrier protein (R05146, EC 2.3.1.241). Catalysed by Kdo2-lipid IVA lauroyltransferase/acyltransferase: RSA_06090.
(10) Lauroyl-KDO2-lipid IV(A) <=> KDO2-lipid A. Reaction R05075. No gene is listed for this step.

Reaction sequence 11 (genes listed for only part of it):
(1) L-Aspartate <=> 4-Phospho-L-aspartate. ATP + L-Aspartate <=> ADP + 4-Phospho-L-aspartate (R00480, EC 2.7.2.4). Catalysed by aspartate kinase: RSA_06435.
(2) 4-Phospho-L-aspartate <=> L-Aspartate 4-semialdehyde. L-Aspartate 4-semialdehyde + Orthophosphate + NADP+ <=> 4-Phospho-L-aspartate + NADPH + H+ (R02291, EC 1.2.1.11). Catalysed by aspartate-semialdehyde dehydrogenase: RSA_02365.
(3) L-Aspartate 4-semialdehyde <=> (2S,4S)-4-Hydroxy-2,3,4,5-tetrahydrodipicolinate. L-Aspartate 4-semialdehyde + Pyruvate <=> (2S,4S)-4-Hydroxy-2,3,4,5-tetrahydrodipicolinate + H2O (R10147, EC 4.3.3.7). Catalysed by 4-hydroxy-tetrahydrodipicolinate synthase: RSA_03295.
(4) (2S,4S)-4-Hydroxy-2,3,4,5-tetrahydrodipicolinate <=> 2,3,4,5-Tetrahydrodipicolinate. 2,3,4,5-Tetrahydrodipicolinate + NAD+ + H2O <=> (2S,4S)-4-Hydroxy-2,3,4,5-tetrahydrodipicolinate + NADH + H+ (R04198, EC 1.17.1.8). Catalysed by 4-hydroxy-tetrahydrodipicolinate reductase: RSA_01025. Alternatively: 2,3,4,5-Tetrahydrodipicolinate + NADP+ + H2O <=> (2S,4S)-4-Hydroxy-2,3,4,5-tetrahydrodipicolinate + NADPH + H+ (R04199, EC 1.17.1.8). Catalysed by 4-hydroxy-tetrahydrodipicolinate reductase: RSA_01025.
(5) 2,3,4,5-Tetrahydrodipicolinate <=> N-Succinyl-2-L-amino-6-oxoheptanedioate. Succinyl-CoA + 2,3,4,5-Tetrahydrodipicolinate + H2O <=> CoA + N-Succinyl-2-L-amino-6-oxoheptanedioate (R04365, EC 2.3.1.117). Catalysed by 2,3,4,5-tetrahydropyridine-2,6-dicarboxylate N-succinyltransferase: dapD (RSA_01340).
(6) N-Succinyl-2-L-amino-6-oxoheptanedioate <=> N-Succinyl-LL-2,6-diaminoheptanedioate. Reaction R04475. No gene is listed for this step.

Name of this pathway: Metabolic pathways - Rickettsia philipii
KEGG pathway rph01100
Class: Pathway map
